AGORA2 Blautia torques ERR1203943: Transport, extracellular
Organism: Blautia torques ERR1203943
138 reactions and 97 genes.

1. meso-2,6-Diaminoheptanedioate transport via proton symport, reversible
   meso-2,6-Diaminoheptanedioate [extracellular space] + H+ [extracellular space] ⇌ meso-2,6-Diaminoheptanedioate [cytosol] + H+ [cytosol]

2. 4-aminobenzoic acid transport via proton symport
   4-Aminobenzoate [extracellular space] + H+ [extracellular space] → 4-Aminobenzoate [cytosol] + H+ [cytosol]

3. Acetaldehyde Reversible Transport
   Acetaldehyde [extracellular space] ⇌ Acetaldehyde [cytosol]

4. N-acetylgalactosamine reversible transport via proton symport
   N-acetyl-D-galactosamine [extracellular space] + H+ [extracellular space] ⇌ N-acetyl-D-galactosamine [cytosol] + H+ [cytosol]

5. N-acetylglucosamine transport via proton symport irreversible
   N-acetyl-D-glucosamine [extracellular space] + H+ [extracellular space] → N-acetyl-D-glucosamine [cytosol] + H+ [cytosol]

6. N-Acetyl-D-glucosamine transport via PEP:Pyr PTS, EC 2.7.1.69
   N-acetyl-D-glucosamine [extracellular space] + Phosphoenolpyruvate [cytosol] → N-acetyl-D-glucosamine 6-phosphate(2-) [cytosol] + Pyruvate [cytosol]
   Genes: (ERR1203943.contigs.RAST.CDS.2725 or ERR1203943.contigs.RAST.CDS.2527 or ERR1203943.contigs.RAST.CDS.756) and ERR1203943.contigs.RAST.CDS.907 and (ERR1203943.contigs.RAST.CDS.45 or ERR1203943.contigs.RAST.CDS.2527) and ERR1203943.contigs.RAST.CDS.907

7. N-acetylneuraminic acid uptake via ABC transporter
   N-acetylneuraminate [extracellular space] + ATP [cytosol] + H2O [cytosol] → N-acetylneuraminate [cytosol] + ADP [cytosol] + H+ [cytosol] + phosphate [cytosol]

8. acetate transporter
   Acetate [extracellular space] ⇌ Acetate [cytosol]

9. adenine transport in via proton symport
   Adenine [extracellular space] + H+ [extracellular space] → Adenine [cytosol] + H+ [cytosol]

10. Adenosylcobalamin transport via ABC system
   Adenosylcobalamin [extracellular space] + ATP [cytosol] + H2O [cytosol] → Adenosylcobalamin [cytosol] + ADP [cytosol] + H+ [cytosol] + phosphate [cytosol]
   Genes: ERR1203943.contigs.RAST.CDS.2080 and ERR1203943.contigs.RAST.CDS.2082 and ERR1203943.contigs.RAST.CDS.2081

11. L-alanyl-L-aspartate transport via ABC system
   L-alanyl-L-aspartate [extracellular space] + ATP [cytosol] + H2O [cytosol] → ADP [cytosol] + L-alanyl-L-aspartate [cytosol] + H+ [cytosol] + phosphate [cytosol]
   Genes: ERR1203943.contigs.RAST.CDS.576 or ERR1203943.contigs.RAST.CDS.578 or (ERR1203943.contigs.RAST.CDS.579 or ERR1203943.contigs.RAST.CDS.1498)

12. L-alanyl-L-glutamine transport via ABC system
   L-alanyl-L-glutamine [extracellular space] + ATP [cytosol] + H2O [cytosol] → ADP [cytosol] + L-alanyl-L-glutamine [cytosol] + H+ [cytosol] + phosphate [cytosol]
   Genes: ERR1203943.contigs.RAST.CDS.576 or ERR1203943.contigs.RAST.CDS.578 or (ERR1203943.contigs.RAST.CDS.579 or ERR1203943.contigs.RAST.CDS.1498)

13. L-alanyl-L-glutamate transport via ABC system
   L-alanyl-L-glutamate [extracellular space] + ATP [cytosol] + H2O [cytosol] → ADP [cytosol] + L-alanyl-L-glutamate [cytosol] + H+ [cytosol] + phosphate [cytosol]
   Genes: ERR1203943.contigs.RAST.CDS.576 or ERR1203943.contigs.RAST.CDS.578 or (ERR1203943.contigs.RAST.CDS.1498 or ERR1203943.contigs.RAST.CDS.579)

14. L-alanylglycine transport via ABC system
   L-alanylglycine [extracellular space] + ATP [cytosol] + H2O [cytosol] → ADP [cytosol] + L-alanylglycine [cytosol] + H+ [cytosol] + phosphate [cytosol]
   Genes: ERR1203943.contigs.RAST.CDS.576 or ERR1203943.contigs.RAST.CDS.578 or (ERR1203943.contigs.RAST.CDS.1498 or ERR1203943.contigs.RAST.CDS.579)

15. L-alanyl-L-histidine transport via ABC system
   L-alanyl-L-histidine [extracellular space] + ATP [cytosol] + H2O [cytosol] → ADP [cytosol] + L-alanyl-L-histidine [cytosol] + H+ [cytosol] + phosphate [cytosol]
   Genes: ERR1203943.contigs.RAST.CDS.576 or ERR1203943.contigs.RAST.CDS.578 or (ERR1203943.contigs.RAST.CDS.579 or ERR1203943.contigs.RAST.CDS.1498)

16. L-alanyl-L-leucine transport via ABC system
   L-alanyl-L-leucine [extracellular space] + ATP [cytosol] + H2O [cytosol] → ADP [cytosol] + L-alanyl-L-leucine [cytosol] + H+ [cytosol] + phosphate [cytosol]
   Genes: ERR1203943.contigs.RAST.CDS.576 or ERR1203943.contigs.RAST.CDS.578 or (ERR1203943.contigs.RAST.CDS.579 or ERR1203943.contigs.RAST.CDS.1498)

17. L-alanyl-L-threonine transport via ABC system
   L-alanyl-L-threonine [extracellular space] + ATP [cytosol] + H2O [cytosol] → ADP [cytosol] + L-alanyl-L-threonine [cytosol] + H+ [cytosol] + phosphate [cytosol]
   Genes: ERR1203943.contigs.RAST.CDS.576 or ERR1203943.contigs.RAST.CDS.578 or (ERR1203943.contigs.RAST.CDS.1498 or ERR1203943.contigs.RAST.CDS.579)

18. L-Alanine Reversible Transport via Proton Symport
   L-alanine [extracellular space] + H+ [extracellular space] ⇌ L-alanine [cytosol] + H+ [cytosol]
   Genes: ERR1203943.contigs.RAST.CDS.634

19. Allatoin transport in via proton symport
   Allantoin [extracellular space] + H+ [extracellular space] ⇌ Allantoin [cytosol] + H+ [cytosol]
   Genes: ERR1203943.contigs.RAST.CDS.2718

20. arbutin transport via PEP:Pyr PTS
   Arbutin [extracellular space] + Phosphoenolpyruvate [cytosol] → Arbutin 6-phosphate [cytosol] + Pyruvate [cytosol]
   Genes: (ERR1203943.contigs.RAST.CDS.756 or ERR1203943.contigs.RAST.CDS.2725 or ERR1203943.contigs.RAST.CDS.2527) and (ERR1203943.contigs.RAST.CDS.2066 or ERR1203943.contigs.RAST.CDS.473 or ERR1203943.contigs.RAST.CDS.2069) and (ERR1203943.contigs.RAST.CDS.2066 or ERR1203943.contigs.RAST.CDS.2069 or ERR1203943.contigs.RAST.CDS.473) and (ERR1203943.contigs.RAST.CDS.473 or ERR1203943.contigs.RAST.CDS.2069 or ERR1203943.contigs.RAST.CDS.2066) and (ERR1203943.contigs.RAST.CDS.2527 or ERR1203943.contigs.RAST.CDS.45)

21. L-arabinose transport via ABC system, EC 3.6.3.17
   L-arabinose [extracellular space] + ATP [cytosol] + H2O [cytosol] → ADP [cytosol] + L-arabinose [cytosol] + H+ [cytosol] + phosphate [cytosol]
   Genes: ((ERR1203943.contigs.RAST.CDS.2311 or ERR1203943.contigs.RAST.CDS.236) and (ERR1203943.contigs.RAST.CDS.2010 or ERR1203943.contigs.RAST.CDS.2313 or ERR1203943.contigs.RAST.CDS.234) and (ERR1203943.contigs.RAST.CDS.2312 or ERR1203943.contigs.RAST.CDS.235)) or (ERR1203943.contigs.RAST.CDS.664 or ERR1203943.contigs.RAST.CDS.479)

22. L-asparagine reversible transport via proton symport
   L-asparagine [extracellular space] + H+ [extracellular space] ⇌ L-asparagine [cytosol] + H+ [cytosol]

23. L-aspartate reversible transport via proton symport
   L-aspartate [extracellular space] + H+ [extracellular space] ⇌ L-aspartate [cytosol] + H+ [cytosol]

24. Biotin transport via ABC system
   ATP [cytosol] + Biotin [extracellular space] + H2O [cytosol] → ADP [cytosol] + Biotin [cytosol] + H+ [cytosol] + phosphate [cytosol]
   Genes: ERR1203943.contigs.RAST.CDS.1817

25. Calcium transport via proton antiport, irreversible
   calcium(2+) [extracellular space] + H+ [cytosol] → calcium(2+) [cytosol] + H+ [extracellular space]

26. Cob(1)alamin transport via ABC system, EC 3.6.3.33
   ATP [cytosol] + Cob(I)alamin [extracellular space] + H2O [cytosol] → ADP [cytosol] + Cob(I)alamin [cytosol] + H+ [cytosol] + phosphate [cytosol]
   Genes: ERR1203943.contigs.RAST.CDS.2082 and ERR1203943.contigs.RAST.CDS.2080 and unknown gene and ERR1203943.contigs.RAST.CDS.2081

27. Cob(II)alamin transport via ABC system
   ATP [cytosol] + Cob(II)alamin [extracellular space] + H2O [cytosol] → ADP [cytosol] + Cob(II)alamin [cytosol] + H+ [cytosol] + phosphate [cytosol]
   Genes: ERR1203943.contigs.RAST.CDS.2080 and ERR1203943.contigs.RAST.CDS.2082 and ERR1203943.contigs.RAST.CDS.2081

28. cadmium transport out via ABC system, EC 3.6.3.3, 3.6.3.46
   ATP [cytosol] + Cadmium [cytosol] + H2O [cytosol] → ADP [cytosol] + Cadmium [extracellular space] + H+ [cytosol] + phosphate [cytosol]
   Genes: ERR1203943.contigs.RAST.CDS.797 or ERR1203943.contigs.RAST.CDS.213 or ERR1203943.contigs.RAST.CDS.99 or ERR1203943.contigs.RAST.CDS.798 or ERR1203943.contigs.RAST.CDS.1011

29. cellobiose transport via PEPPyr PTS
   cellobiose [extracellular space] + Phosphoenolpyruvate [cytosol] → 6-Phospho-beta-D-glucosyl-(1,4)-D-glucose [cytosol] + Pyruvate [cytosol]
   Genes: (ERR1203943.contigs.RAST.CDS.2073 and ERR1203943.contigs.RAST.CDS.2072) or (ERR1203943.contigs.RAST.CDS.2074 or ERR1203943.contigs.RAST.CDS.1707)

30. L-cysteinylglycine transport via ABC system
   ATP [cytosol] + L-cysteinylglycine [extracellular space] + H2O [cytosol] → ADP [cytosol] + L-cysteinylglycine [cytosol] + H+ [cytosol] + phosphate [cytosol]
   Genes: ERR1203943.contigs.RAST.CDS.576 or ERR1203943.contigs.RAST.CDS.578 or (ERR1203943.contigs.RAST.CDS.1498 or ERR1203943.contigs.RAST.CDS.579)

31. CO2 Transporter via Diffusion
   CO2 [extracellular space] ⇌ CO2 [cytosol]

32. cobalt transport in/out via permease (no H+)
   Co2+ [cytosol] ⇌ Co2+ [extracellular space]
   Genes: ERR1203943.contigs.RAST.CDS.2343

33. chromate transport out via proton antiport
   chromate [cytosol] + H+ [extracellular space] ⇌ chromate [extracellular space] + H+ [cytosol]
   Genes: ERR1203943.contigs.RAST.CDS.2085

34. cytosine transport in via proton symport
   cytosine [extracellular space] + H+ [extracellular space] → cytosine [cytosol] + H+ [cytosol]
   Genes: ERR1203943.contigs.RAST.CDS.2718

35. L-cysteine reversible transport via proton symport
   L-cysteine [extracellular space] + H+ [extracellular space] ⇌ L-cysteine [cytosol] + H+ [cytosol]

36. D-Alanine Transport via Proton Symport
   D-alanine [extracellular space] + H+ [extracellular space] ⇌ D-alanine [cytosol] + H+ [cytosol]
   Genes: ERR1203943.contigs.RAST.CDS.634

37. Fatty acid (dodecanoate) transport via facilitated irreversible diffusion
   laurate [extracellular space] ⇌ laurate [cytosol]

38. Dextrin uptake via ABC transporter
   ATP [cytosol] + Dextrin [extracellular space] + H2O [cytosol] → ADP [cytosol] + Dextrin [cytosol] + H+ [cytosol] + phosphate [cytosol]

39. Deoxyribose transport via ABC system
   ATP [cytosol] + 2-deoxy-D-ribose [extracellular space] + H2O [cytosol] → ADP [cytosol] + 2-deoxy-D-ribose [cytosol] + H+ [cytosol] + phosphate [cytosol]
   Genes: ERR1203943.contigs.RAST.CDS.1138 and unknown gene and (ERR1203943.contigs.RAST.CDS.840 or ERR1203943.contigs.RAST.CDS.838 or ERR1203943.contigs.RAST.CDS.860) and unknown gene

40. D-Lactate Transport via Proton Symport
   H+ [extracellular space] + D-lactate [extracellular space] ⇌ H+ [cytosol] + D-lactate [cytosol]

41. ethanol reversible transport via proton symport
   Ethanol [extracellular space] + H+ [extracellular space] ⇌ Ethanol [cytosol] + H+ [cytosol]

42. iron (II) transport via ABC system
   ATP [cytosol] + Fe2+ [extracellular space] + H2O [cytosol] → ADP [cytosol] + Fe2+ [cytosol] + H+ [cytosol] + phosphate [cytosol]
   Genes: ERR1203943.contigs.RAST.CDS.463 or ERR1203943.contigs.RAST.CDS.1005

43. iron (III) transport via ABC system, EC 3.6.3.30
   ATP [cytosol] + Fe3+ [extracellular space] + H2O [cytosol] → ADP [cytosol] + Fe3+ [cytosol] + H+ [cytosol] + phosphate [cytosol]

44. Folate Transport via Proton Symport
   Folate [extracellular space] + H+ [extracellular space] ⇌ Folate [cytosol] + H+ [cytosol]

45. formate transport in via proton symport
   Formate [extracellular space] + H+ [extracellular space] ⇌ Formate [cytosol] + H+ [cytosol]
   Genes: ERR1203943.contigs.RAST.CDS.190

46. D-fructose transport via PEP:Pyr PTS
   D-Fructose [extracellular space] + Phosphoenolpyruvate [cytosol] → D-Fructose 1-phosphate [cytosol] + Pyruvate [cytosol]
   Genes: (ERR1203943.contigs.RAST.CDS.756 or ERR1203943.contigs.RAST.CDS.2725 or ERR1203943.contigs.RAST.CDS.2527) and ERR1203943.contigs.RAST.CDS.1445 and ERR1203943.contigs.RAST.CDS.1445 and ERR1203943.contigs.RAST.CDS.1445 and (ERR1203943.contigs.RAST.CDS.2527 or ERR1203943.contigs.RAST.CDS.45)

47. fumarate irreversible transport via symport
   Fumarate [extracellular space] + H+ [extracellular space] → Fumarate [cytosol] + H+ [cytosol]

48. Galactitol transport via PEP:Pyr PTS
   galactitol [extracellular space] + Phosphoenolpyruvate [cytosol] → Galactitol 1-phosphate [cytosol] + Pyruvate [cytosol]
   Genes: (ERR1203943.contigs.RAST.CDS.45 or ERR1203943.contigs.RAST.CDS.2527) and unknown genes and (ERR1203943.contigs.RAST.CDS.2725 or ERR1203943.contigs.RAST.CDS.2527 or ERR1203943.contigs.RAST.CDS.756) and unknown gene

49. D-galactose transport via ABC system, EC 3.6.3.17
   ATP [cytosol] + D-Galactose [extracellular space] + H2O [cytosol] → ADP [cytosol] + D-Galactose [cytosol] + H+ [cytosol] + phosphate [cytosol]
   Genes: ERR1203943.contigs.RAST.CDS.839 and unknown genes

50. D-glucosamine transport via PEP:Pyr PTS
   D-Glucosamine [extracellular space] + Phosphoenolpyruvate [cytosol] → D-Glucosamine 6-phosphate [cytosol] + Pyruvate [cytosol]
   Genes: (ERR1203943.contigs.RAST.CDS.2527 or ERR1203943.contigs.RAST.CDS.45) and (ERR1203943.contigs.RAST.CDS.2527 or ERR1203943.contigs.RAST.CDS.2725 or ERR1203943.contigs.RAST.CDS.756)

51. D-glucose transport via ABC system, EC 3.6.3.17
   ATP [cytosol] + D-glucose [extracellular space] + H2O [cytosol] → ADP [cytosol] + D-glucose [cytosol] + H+ [cytosol] + phosphate [cytosol]
   Genes: ((ERR1203943.contigs.RAST.CDS.2311 or ERR1203943.contigs.RAST.CDS.236) and (ERR1203943.contigs.RAST.CDS.2312 or ERR1203943.contigs.RAST.CDS.235) and (ERR1203943.contigs.RAST.CDS.2313 or ERR1203943.contigs.RAST.CDS.2010 or ERR1203943.contigs.RAST.CDS.234)) or (ERR1203943.contigs.RAST.CDS.479 or ERR1203943.contigs.RAST.CDS.664)

52. D-glucose transport via PEP:Pyr PTS
   D-glucose [extracellular space] + Phosphoenolpyruvate [cytosol] → D-Glucose 6-phosphate [cytosol] + Pyruvate [cytosol]
   Genes: (ERR1203943.contigs.RAST.CDS.1323 and ERR1203943.contigs.RAST.CDS.1323 and (ERR1203943.contigs.RAST.CDS.2725 or ERR1203943.contigs.RAST.CDS.1323 or ERR1203943.contigs.RAST.CDS.2527)) or (ERR1203943.contigs.RAST.CDS.1323 and ERR1203943.contigs.RAST.CDS.1323 and (ERR1203943.contigs.RAST.CDS.2527 or ERR1203943.contigs.RAST.CDS.45) and (ERR1203943.contigs.RAST.CDS.2527 or ERR1203943.contigs.RAST.CDS.2725 or ERR1203943.contigs.RAST.CDS.756) and (ERR1203943.contigs.RAST.CDS.2527 or ERR1203943.contigs.RAST.CDS.1323 or ERR1203943.contigs.RAST.CDS.2725)) or (ERR1203943.contigs.RAST.CDS.2730 and ERR1203943.contigs.RAST.CDS.2730)

53. L-glutamine reversible transport via proton symport
   L-glutamine [extracellular space] + H+ [extracellular space] ⇌ L-glutamine [cytosol] + H+ [cytosol]

54. L-glutamate transport via proton symport, reversible
   L-glutamate [extracellular space] + H+ [extracellular space] ⇌ L-glutamate [cytosol] + H+ [cytosol]
   Genes: ERR1203943.contigs.RAST.CDS.2652 or ERR1203943.contigs.RAST.CDS.1603

55. Glycyl-L-asparagine transport via ABC system
   ATP [cytosol] + Glycyl-L-asparagine [extracellular space] + H2O [cytosol] → ADP [cytosol] + Glycyl-L-asparagine [cytosol] + H+ [cytosol] + phosphate [cytosol]
   Genes: ERR1203943.contigs.RAST.CDS.576 or ERR1203943.contigs.RAST.CDS.578 or (ERR1203943.contigs.RAST.CDS.579 or ERR1203943.contigs.RAST.CDS.1498)

56. Glycyl-L-aspartate transport via ABC system
   ATP [cytosol] + Glycyl-L-aspartate [extracellular space] + H2O [cytosol] → ADP [cytosol] + Glycyl-L-aspartate [cytosol] + H+ [cytosol] + phosphate [cytosol]
   Genes: ERR1203943.contigs.RAST.CDS.576 or ERR1203943.contigs.RAST.CDS.578 or (ERR1203943.contigs.RAST.CDS.1498 or ERR1203943.contigs.RAST.CDS.579)

57. Gly-Cys ABC transporter
   ATP [cytosol] + Gly-Cys [extracellular space] + H2O [cytosol] → ADP [cytosol] + Gly-Cys [cytosol] + H+ [cytosol] + phosphate [cytosol]
   Genes: ERR1203943.contigs.RAST.CDS.576 or ERR1203943.contigs.RAST.CDS.578 or (ERR1203943.contigs.RAST.CDS.1498 or ERR1203943.contigs.RAST.CDS.579)

58. Glycerol Transport via Channel
   Glycerol [cytosol] ⇌ Glycerol [extracellular space]

59. Glycyl-L-glutamine transport via ABC system
   ATP [cytosol] + Glycyl-L-glutamine [extracellular space] + H2O [cytosol] → ADP [cytosol] + Glycyl-L-glutamine [cytosol] + H+ [cytosol] + phosphate [cytosol]
   Genes: ERR1203943.contigs.RAST.CDS.576 or ERR1203943.contigs.RAST.CDS.578 or (ERR1203943.contigs.RAST.CDS.1498 or ERR1203943.contigs.RAST.CDS.579)

60. Glycyl-L-glutamate transport via ABC system
   ATP [cytosol] + Glycyl-L-glutamate [extracellular space] + H2O [cytosol] → ADP [cytosol] + Glycyl-L-glutamate [cytosol] + H+ [cytosol] + phosphate [cytosol]
   Genes: ERR1203943.contigs.RAST.CDS.576 or ERR1203943.contigs.RAST.CDS.578 or (ERR1203943.contigs.RAST.CDS.1498 or ERR1203943.contigs.RAST.CDS.579)

61. Transport of Glycylleucine by the Apical Pept1 Amino Acid Transporters
   Glycylleucine [extracellular space] + H+ [extracellular space] → Glycylleucine [cytosol] + H+ [cytosol]
   Genes: ERR1203943.contigs.RAST.CDS.576 or ERR1203943.contigs.RAST.CDS.578 or (ERR1203943.contigs.RAST.CDS.579 or ERR1203943.contigs.RAST.CDS.1498)

62. Glycyl-L-methionine transport via ABC system
   ATP [cytosol] + Glycyl-L-methionine [extracellular space] + H2O [cytosol] → ADP [cytosol] + Glycyl-L-methionine [cytosol] + H+ [cytosol] + phosphate [cytosol]
   Genes: ERR1203943.contigs.RAST.CDS.576 or ERR1203943.contigs.RAST.CDS.578 or (ERR1203943.contigs.RAST.CDS.1498 or ERR1203943.contigs.RAST.CDS.579)

63. Glycyl-L-phenylalanine transport via ABC system
   ATP [cytosol] + Glycylphenylalanine [extracellular space] + H2O [cytosol] → ADP [cytosol] + Glycylphenylalanine [cytosol] + H+ [cytosol] + phosphate [cytosol]
   Genes: ERR1203943.contigs.RAST.CDS.576 or ERR1203943.contigs.RAST.CDS.578 or (ERR1203943.contigs.RAST.CDS.579 or ERR1203943.contigs.RAST.CDS.1498)

64. Glycyl-L-proline transport via ABC system
   ATP [cytosol] + Glycylproline [extracellular space] + H2O [cytosol] → ADP [cytosol] + Glycylproline [cytosol] + H+ [cytosol] + phosphate [cytosol]
   Genes: ERR1203943.contigs.RAST.CDS.576 or ERR1203943.contigs.RAST.CDS.578 or (ERR1203943.contigs.RAST.CDS.579 or ERR1203943.contigs.RAST.CDS.1498)

65. Glycyl-L-tyrosine transport via ABC system
   ATP [cytosol] + Glycyl-L-tyrosine [extracellular space] + H2O [cytosol] → ADP [cytosol] + Glycyl-L-tyrosine [cytosol] + H+ [cytosol] + phosphate [cytosol]
   Genes: ERR1203943.contigs.RAST.CDS.576 or ERR1203943.contigs.RAST.CDS.578 or (ERR1203943.contigs.RAST.CDS.579 or ERR1203943.contigs.RAST.CDS.1498)

66. Glycine Reversible Transport via Proton Symport
   Glycine [extracellular space] + H+ [extracellular space] ⇌ Glycine [cytosol] + H+ [cytosol]

67. guanine transport in via proton symport
   Guanine [extracellular space] + H+ [extracellular space] → Guanine [cytosol] + H+ [cytosol]

68. H2O Transport via Diffusion
   H2O [extracellular space] ⇌ H2O [cytosol]

69. hydrogen transport
   Hydrogen [cytosol] ⇌ Hydrogen [extracellular space]

70. Heme transport via ABC system, EC 3.6.3.41
   ATP [cytosol] + H2O [cytosol] + Protoheme [extracellular space] → ADP [cytosol] + H+ [cytosol] + Protoheme [cytosol] + phosphate [cytosol]

71. Mercury (Hg+2) ABC transporter
   ATP [cytosol] + H2O [cytosol] + Hg2+ [cytosol] → ADP [cytosol] + H+ [cytosol] + Hg2+ [extracellular space] + phosphate [cytosol]
   Genes: ERR1203943.contigs.RAST.CDS.797 or ERR1203943.contigs.RAST.CDS.213 or ERR1203943.contigs.RAST.CDS.1011 or ERR1203943.contigs.RAST.CDS.99 or ERR1203943.contigs.RAST.CDS.798

72. L-histidine reversible transport via proton symport
   H+ [extracellular space] + L-histidine [extracellular space] ⇌ H+ [cytosol] + L-histidine [cytosol]

73. L-isoleucine transport via ABC system
   ATP [cytosol] + H2O [cytosol] + L-isoleucine [extracellular space] → ADP [cytosol] + H+ [cytosol] + L-isoleucine [cytosol] + phosphate [cytosol]
   Genes: ERR1203943.contigs.RAST.CDS.23 or ERR1203943.contigs.RAST.CDS.28 or ERR1203943.contigs.RAST.CDS.25 or ERR1203943.contigs.RAST.CDS.24 or ERR1203943.contigs.RAST.CDS.26

74. lactose transport via ABC system (import)
   ATP [cytosol] + H2O [cytosol] + Lactose [extracellular space] → ADP [cytosol] + H+ [cytosol] + Lactose [cytosol] + phosphate [cytosol]

75. L-leucine transport via ABC system
   ATP [cytosol] + H2O [cytosol] + L-leucine [extracellular space] → ADP [cytosol] + H+ [cytosol] + L-leucine [cytosol] + phosphate [cytosol]
   Genes: ERR1203943.contigs.RAST.CDS.23 or ERR1203943.contigs.RAST.CDS.28 or ERR1203943.contigs.RAST.CDS.25 or ERR1203943.contigs.RAST.CDS.24 or ERR1203943.contigs.RAST.CDS.26

76. L-lysine transport out via proton antiport reversible
   H+ [extracellular space] + L-lysine [cytosol] ⇌ H+ [cytosol] + L-lysine [extracellular space]
   Genes: ERR1203943.contigs.RAST.CDS.417

77. L-Lactate Reversible Transport via Proton Symport
   H+ [extracellular space] + L-lactate [extracellular space] ⇌ H+ [cytosol] + L-lactate [cytosol]

78. maltohexaose transport via ABC system
   ATP [cytosol] + H2O [cytosol] + Maltohexaose [extracellular space] → ADP [cytosol] + H+ [cytosol] + Maltohexaose [cytosol] + phosphate [cytosol]
   Genes: ERR1203943.contigs.RAST.CDS.664

79. Maltotriose transport via ABC system, EC 3.6.3
   ATP [cytosol] + H2O [cytosol] + maltotriose [extracellular space] → ADP [cytosol] + H+ [cytosol] + maltotriose [cytosol] + phosphate [cytosol]
   Genes: ERR1203943.contigs.RAST.CDS.664 and unknown genes

80. maltose transport via ABC system, EC 3.6.3.19
   ATP [cytosol] + H2O [cytosol] + Maltose [extracellular space] → ADP [cytosol] + H+ [cytosol] + Maltose [cytosol] + phosphate [cytosol]
   Genes: ERR1203943.contigs.RAST.CDS.664 or ((ERR1203943.contigs.RAST.CDS.235 or ERR1203943.contigs.RAST.CDS.2312) and (ERR1203943.contigs.RAST.CDS.234 or ERR1203943.contigs.RAST.CDS.2313 or ERR1203943.contigs.RAST.CDS.2010) and (ERR1203943.contigs.RAST.CDS.2311 or ERR1203943.contigs.RAST.CDS.236)) or (ERR1203943.contigs.RAST.CDS.664 or ERR1203943.contigs.RAST.CDS.479)

81. maltose transport via PEP:Pyr PTS
   Maltose [extracellular space] + Phosphoenolpyruvate [cytosol] → Maltose 6-phosphate [cytosol] + Pyruvate [cytosol]
   Genes: (ERR1203943.contigs.RAST.CDS.2527 or ERR1203943.contigs.RAST.CDS.45) and ERR1203943.contigs.RAST.CDS.2730 and ERR1203943.contigs.RAST.CDS.2730 and (ERR1203943.contigs.RAST.CDS.2725 or ERR1203943.contigs.RAST.CDS.2527 or ERR1203943.contigs.RAST.CDS.756)

82. mannotriose transport via ABC transporter
   ATP [cytosol] + H2O [cytosol] + mannotriose (beta-1,4) [extracellular space] → ADP [cytosol] + H+ [cytosol] + mannotriose (beta-1,4) [cytosol] + phosphate [cytosol]

83. mannose transport via ABC transporter
   ATP [cytosol] + H2O [cytosol] + D-Mannose [extracellular space] → ADP [cytosol] + H+ [cytosol] + D-Mannose [cytosol] + phosphate [cytosol]

84. D-mannose transport via PEP:Pyr PTS
   D-Mannose [extracellular space] + Phosphoenolpyruvate [cytosol] → D-Mannose 6-phosphate [cytosol] + Pyruvate [cytosol]
   Genes: (ERR1203943.contigs.RAST.CDS.2125 or ERR1203943.contigs.RAST.CDS.48) or (ERR1203943.contigs.RAST.CDS.2122 and (ERR1203943.contigs.RAST.CDS.50 or ERR1203943.contigs.RAST.CDS.2123) and (ERR1203943.contigs.RAST.CDS.2527 or ERR1203943.contigs.RAST.CDS.2725 or ERR1203943.contigs.RAST.CDS.756) and (ERR1203943.contigs.RAST.CDS.49 or ERR1203943.contigs.RAST.CDS.2124) and (ERR1203943.contigs.RAST.CDS.45 or ERR1203943.contigs.RAST.CDS.2527))

85. L-methionyl-L-alanine transport via ABC system
   ATP [cytosol] + H2O [cytosol] + L-methionyl-L-alanine [extracellular space] → ADP [cytosol] + H+ [cytosol] + L-methionyl-L-alanine [cytosol] + phosphate [cytosol]
   Genes: ERR1203943.contigs.RAST.CDS.576 or ERR1203943.contigs.RAST.CDS.578 or (ERR1203943.contigs.RAST.CDS.1498 or ERR1203943.contigs.RAST.CDS.579)

86. D-methionine transport via ABC system
   ATP [cytosol] + H2O [cytosol] + D-Methionine [extracellular space] → ADP [cytosol] + H+ [cytosol] + D-Methionine [cytosol] + phosphate [cytosol]
   Genes: ERR1203943.contigs.RAST.CDS.583 and ERR1203943.contigs.RAST.CDS.584 and unknown gene

87. L-methionine S-oxide transport via ABC system
   ATP [cytosol] + H2O [cytosol] + L-Methionine Sulfoxide [extracellular space] → ADP [cytosol] + H+ [cytosol] + L-Methionine Sulfoxide [cytosol] + phosphate [cytosol]
   Genes: ERR1203943.contigs.RAST.CDS.583 and ERR1203943.contigs.RAST.CDS.584 and unknown gene

88. L-methionine R-oxide transport via ABC system
   ATP [cytosol] + H2O [cytosol] + L-methionine-R-sulfoxide [extracellular space] → ADP [cytosol] + H+ [cytosol] + L-methionine-R-sulfoxide [cytosol] + phosphate [cytosol]
   Genes: ERR1203943.contigs.RAST.CDS.584 and unknown gene and ERR1203943.contigs.RAST.CDS.583

89. L-methionine transport via ABC system
   ATP [cytosol] + H2O [cytosol] + L-methionine [extracellular space] → ADP [cytosol] + H+ [cytosol] + L-methionine [cytosol] + phosphate [cytosol]
   Genes: ERR1203943.contigs.RAST.CDS.583 and unknown gene and ERR1203943.contigs.RAST.CDS.584

90. Menaquinone secretion (menaquinone 7)
   Menaquinone 7 [extracellular space] → Menaquinone 7 [cytosol]

91. Menaquinone Secretion/ Uptake (Menaquinone 8)
   Menaquinone 8 [cytosol] ⇌ Menaquinone 8 [extracellular space]

92. mannitol transport via PEP:Pyr PTS
   D-Mannitol [extracellular space] + Phosphoenolpyruvate [cytosol] → D-Mannitol 1-phosphate [cytosol] + Pyruvate [cytosol]
   Genes: unknown genes and (ERR1203943.contigs.RAST.CDS.756 or ERR1203943.contigs.RAST.CDS.2725 or ERR1203943.contigs.RAST.CDS.2527) and unknown gene and (ERR1203943.contigs.RAST.CDS.2527 or ERR1203943.contigs.RAST.CDS.45)

93. manganese transport in via proton symport
   H+ [extracellular space] + Mn2+ [extracellular space] → H+ [cytosol] + Mn2+ [cytosol]
   Genes: ERR1203943.contigs.RAST.CDS.2046

94. Nicotinic acid transport by proton symport reversible
   H+ [cytosol] + Nicotinate [cytosol] ⇌ H+ [extracellular space] + Nicotinate [extracellular space]

95. Sodium Proton Antiporter (H:Na Is 1:1)
   H+ [extracellular space] + Sodium [cytosol] ⇌ H+ [cytosol] + Sodium [extracellular space]
   Genes: (ERR1203943.contigs.RAST.CDS.419 or ERR1203943.contigs.RAST.CDS.2551) or (ERR1203943.contigs.RAST.CDS.1295 and (ERR1203943.contigs.RAST.CDS.419 or ERR1203943.contigs.RAST.CDS.2551))

96. Transport of Ammonium ion, EC 3.2.1.18
   Ammonium [extracellular space] ⇌ Ammonium [cytosol]

97. O2 transport in via diffusion
   O2 [extracellular space] → O2 [cytosol]

98. Octadecanoate transport via proton symport
   H+ [extracellular space] + octadecanoate (n-C18:0) [extracellular space] → H+ [cytosol] + octadecanoate (n-C18:0) [cytosol]

99. Lead (Pb+2) ABC transporter
   ATP [cytosol] + H2O [cytosol] + Lead [cytosol] → ADP [cytosol] + H+ [cytosol] + Lead [extracellular space] + phosphate [cytosol]
   Genes: ERR1203943.contigs.RAST.CDS.1011 or ERR1203943.contigs.RAST.CDS.798 or ERR1203943.contigs.RAST.CDS.99 or ERR1203943.contigs.RAST.CDS.213 or ERR1203943.contigs.RAST.CDS.797

100. L-phenylalanine reversible transport via proton symport
   H+ [extracellular space] + L-phenylalanine [extracellular space] ⇌ H+ [cytosol] + L-phenylalanine [cytosol]

101. phosphate transport via ABC system, EC 3.6.3.27
   ATP [cytosol] + H2O [cytosol] + phosphate [extracellular space] → ADP [cytosol] + H+ [cytosol] + 2 phosphate [cytosol]
   Genes: ERR1203943.contigs.RAST.CDS.1788 and ERR1203943.contigs.RAST.CDS.1785 and ERR1203943.contigs.RAST.CDS.1786 and ERR1203943.contigs.RAST.CDS.1787

102. PIt7ir
   3 Sodium [extracellular space] + phosphate [extracellular space] → 3 Sodium [cytosol] + phosphate [cytosol]
   Genes: ERR1203943.contigs.RAST.CDS.193 or ERR1203943.contigs.RAST.CDS.1341

103. Pantothenate transport via ECF transporter
   ATP [cytosol] + H2O [cytosol] + (R)-Pantothenate [extracellular space] → ADP [cytosol] + H+ [cytosol] + phosphate [cytosol] + (R)-Pantothenate [cytosol]

104. proline transporter
   Sodium [extracellular space] + L-proline [extracellular space] ⇌ Sodium [cytosol] + L-proline [cytosol]
   Genes: ERR1203943.contigs.RAST.CDS.2829

105. Putrescine-ABC transport, EC 3.6.3.31
   ATP [cytosol] + H2O [cytosol] + Putrescine [extracellular space] → ADP [cytosol] + H+ [cytosol] + phosphate [cytosol] + Putrescine [cytosol]
   Genes: unknown genes and ERR1203943.contigs.RAST.CDS.150 and ERR1203943.contigs.RAST.CDS.151 and ERR1203943.contigs.RAST.CDS.149 and unknown gene

106. Pyridoxamine transport via ECF transporter
   ATP [cytosol] + H2O [cytosol] + Pyridoxamine [extracellular space] → ADP [cytosol] + H+ [cytosol] + phosphate [cytosol] + Pyridoxamine [cytosol]

107. Pyridoxine transport via ECF transporter
   ATP [cytosol] + H2O [cytosol] + Pyridoxine [extracellular space] → ADP [cytosol] + H+ [cytosol] + phosphate [cytosol] + Pyridoxine [cytosol]

108. riboflavin transport in via proton symport reversible
   H+ [extracellular space] + Riboflavin [extracellular space] ⇌ H+ [cytosol] + Riboflavin [cytosol]
   Genes: ERR1203943.contigs.RAST.CDS.1812

109. salicin transport via PEP:Pyr PTS
   Phosphoenolpyruvate [cytosol] + Salicin [extracellular space] → Pyruvate [cytosol] + Salicin 6-phosphate [cytosol]
   Genes: (ERR1203943.contigs.RAST.CDS.756 or ERR1203943.contigs.RAST.CDS.2725 or ERR1203943.contigs.RAST.CDS.2527) and (ERR1203943.contigs.RAST.CDS.473 or ERR1203943.contigs.RAST.CDS.2069 or ERR1203943.contigs.RAST.CDS.2066) and (ERR1203943.contigs.RAST.CDS.2066 or ERR1203943.contigs.RAST.CDS.473 or ERR1203943.contigs.RAST.CDS.2069) and (ERR1203943.contigs.RAST.CDS.2066 or ERR1203943.contigs.RAST.CDS.473 or ERR1203943.contigs.RAST.CDS.2069) and (ERR1203943.contigs.RAST.CDS.2527 or ERR1203943.contigs.RAST.CDS.45)

110. D sorbitol transport via PEPPyr PTS
   Phosphoenolpyruvate [cytosol] + D-glucitol [extracellular space] → Pyruvate [cytosol] + D-Sorbitol 6-phosphate [cytosol]
   Genes: (ERR1203943.contigs.RAST.CDS.2527 or ERR1203943.contigs.RAST.CDS.45) and unknown genes and (ERR1203943.contigs.RAST.CDS.2527 or ERR1203943.contigs.RAST.CDS.2725 or ERR1203943.contigs.RAST.CDS.756)

111. L-serine reversible transport via proton symport
   H+ [extracellular space] + L-serine [extracellular space] ⇌ H+ [cytosol] + L-serine [cytosol]

112. sulfate transport in via proton symport
   H+ [extracellular space] + sulfate [extracellular space] ⇌ H+ [cytosol] + sulfate [cytosol]
   Genes: ERR1203943.contigs.RAST.CDS.1263 or ERR1203943.contigs.RAST.CDS.1022

113. spermidine transport via ABC system, EC 3.6.3.31
   ATP [cytosol] + H2O [cytosol] + Spermidine [extracellular space] → ADP [cytosol] + H+ [cytosol] + phosphate [cytosol] + Spermidine [cytosol]
   Genes: unknown gene and ERR1203943.contigs.RAST.CDS.151 and ERR1203943.contigs.RAST.CDS.149 and ERR1203943.contigs.RAST.CDS.150 and unknown genes

114. succinate transport via proton symport
   H+ [extracellular space] + Succinate [extracellular space] ⇌ H+ [cytosol] + Succinate [cytosol]

115. sucrose transport via PEP:Pyr PTS, EC 2.7.1.69
   Phosphoenolpyruvate [cytosol] + Sucrose [extracellular space] → Pyruvate [cytosol] + Sucrose 6-phosphate [cytosol]
   Genes: (ERR1203943.contigs.RAST.CDS.45 or ERR1203943.contigs.RAST.CDS.2527) and ERR1203943.contigs.RAST.CDS.672 and ERR1203943.contigs.RAST.CDS.672 and (ERR1203943.contigs.RAST.CDS.2527 or ERR1203943.contigs.RAST.CDS.2725 or ERR1203943.contigs.RAST.CDS.756)

116. Thiamine Transport in via Proton Antiport
   H+ [cytosol] + Thiamin [extracellular space] ⇌ H+ [extracellular space] + Thiamin [cytosol]
   Genes: ERR1203943.contigs.RAST.CDS.2718

117. L-threonine reversible transport via proton symport
   H+ [extracellular space] + L-threonine [extracellular space] ⇌ H+ [cytosol] + L-threonine [cytosol]

118. trehalose transport via PEP:Pyr PTS, EC 2.7.1.69
   Phosphoenolpyruvate [cytosol] + Trehalose [extracellular space] → Pyruvate [cytosol] + alpha,alpha-Trehalose 6-phosphate [cytosol]
   Genes: (ERR1203943.contigs.RAST.CDS.2527 or ERR1203943.contigs.RAST.CDS.2725 or ERR1203943.contigs.RAST.CDS.756) and unknown gene and (ERR1203943.contigs.RAST.CDS.2527 or ERR1203943.contigs.RAST.CDS.45) and unknown gene

119. L-tryptophan reversible transport via proton symport
   H+ [extracellular space] + L-tryptophan [extracellular space] ⇌ H+ [cytosol] + L-tryptophan [cytosol]

120. Tetradecanoate transport via proton symport
   H+ [extracellular space] + tetradecanoate (n-C14:0) [extracellular space] → H+ [cytosol] + tetradecanoate (n-C14:0) [cytosol]

121. L-tyrosine reversible transport via proton symport
   H+ [extracellular space] + L-tyrosine [extracellular space] ⇌ H+ [cytosol] + L-tyrosine [cytosol]

122. uracil transport in via proton symport
   H+ [extracellular space] + uracil [extracellular space] → H+ [cytosol] + uracil [cytosol]
   Genes: ERR1203943.contigs.RAST.CDS.2718

123. L-valine transport via ABC system
   ATP [cytosol] + H2O [cytosol] + L-valine [extracellular space] → ADP [cytosol] + H+ [cytosol] + phosphate [cytosol] + L-valine [cytosol]
   Genes: ERR1203943.contigs.RAST.CDS.23 or ERR1203943.contigs.RAST.CDS.28 or ERR1203943.contigs.RAST.CDS.25 or ERR1203943.contigs.RAST.CDS.24 or ERR1203943.contigs.RAST.CDS.26

124. xanthine transport in via proton symport
   H+ [extracellular space] + Xanthine [extracellular space] → H+ [cytosol] + Xanthine [cytosol]
   Genes: ERR1203943.contigs.RAST.CDS.900

125. D-xylose transport via ABC system
   ATP [cytosol] + H2O [cytosol] + aldehydo-D-xylose [extracellular space] → ADP [cytosol] + H+ [cytosol] + phosphate [cytosol] + aldehydo-D-xylose [cytosol]

126. D-Xylose Reversible Transport
   aldehydo-D-xylose [extracellular space] ⇌ aldehydo-D-xylose [cytosol]
   Genes: ERR1203943.contigs.RAST.CDS.1595

127. zinc transport via ABC system, EC 3.6.3.5
   ATP [cytosol] + H2O [cytosol] + Zinc [extracellular space] → ADP [cytosol] + H+ [cytosol] + phosphate [cytosol] + Zinc [cytosol]
   Genes: ERR1203943.contigs.RAST.CDS.376 and ERR1203943.contigs.RAST.CDS.375 and ERR1203943.contigs.RAST.CDS.374

128. Major Facilitator (Mfs) Tcdb:2.A.18.6.3
   L-glutamate [extracellular space] + Sodium [extracellular space] → L-glutamate [cytosol] + Sodium [cytosol]
   Genes: ERR1203943.contigs.RAST.CDS.2652 or ERR1203943.contigs.RAST.CDS.1603

129. Y+Lat2 Utilized Transport
   L-arginine [extracellular space] + Ornithine [cytosol] ⇌ L-arginine [cytosol] + Ornithine [extracellular space]
   Genes: ERR1203943.contigs.RAST.CDS.276 or ERR1203943.contigs.RAST.CDS.2487

130. Major Facilitator(MFS) TCDB:2.A.1.14.6
   Chloride [extracellular space] ⇌ Chloride [cytosol]
   Genes: ERR1203943.contigs.RAST.CDS.1246 or ERR1203943.contigs.RAST.CDS.888

131. Copper transport via ABC system, EC 3.6.3.4
   ATP [cytosol] + Cu2+ [extracellular space] + H2O [cytosol] → ADP [cytosol] + Cu2+ [cytosol] + H+ [cytosol] + phosphate [cytosol]
   Genes: ERR1203943.contigs.RAST.CDS.213 or ERR1203943.contigs.RAST.CDS.797 or ERR1203943.contigs.RAST.CDS.1011 or ERR1203943.contigs.RAST.CDS.798 or ERR1203943.contigs.RAST.CDS.99

132. Copper export via ATPase, EC 3.6.3, 3.6.3.4
   ATP [cytosol] + Cu2+ [cytosol] + H2O [cytosol] → ADP [cytosol] + Cu2+ [extracellular space] + H+ [cytosol] + phosphate [cytosol]
   Genes: ERR1203943.contigs.RAST.CDS.213 or ERR1203943.contigs.RAST.CDS.797 or ERR1203943.contigs.RAST.CDS.798 or ERR1203943.contigs.RAST.CDS.99 or ERR1203943.contigs.RAST.CDS.1011

133. potassium transport via uniport reversible (facilitated diffusion)
   potassium [extracellular space] ⇌ potassium [cytosol]

134. potassium proton antiporter irreversible
   H+ [extracellular space] + potassium [cytosol] → H+ [cytosol] + potassium [extracellular space]
   Genes: ERR1203943.contigs.RAST.CDS.685 or ERR1203943.contigs.RAST.CDS.1479 or (ERR1203943.contigs.RAST.CDS.686 or ERR1203943.contigs.RAST.CDS.1480)

135. magnesium transport via ABC system, EC 3.6.3.2
   ATP [cytosol] + H2O [cytosol] + magnesium [extracellular space] → ADP [cytosol] + H+ [cytosol] + magnesium [cytosol] + phosphate [cytosol]

136. magnesium transport in/out via permease (no H+)
   magnesium [cytosol] ⇌ magnesium [extracellular space]
   Genes: ERR1203943.contigs.RAST.CDS.2343

137. D-ribose transport out via ABC system
   ATP [cytosol] + H2O [cytosol] + D-ribose [cytosol] → ADP [cytosol] + H+ [cytosol] + phosphate [cytosol] + D-ribose [extracellular space]
   Genes: unknown genes and (ERR1203943.contigs.RAST.CDS.860 or ERR1203943.contigs.RAST.CDS.838 or ERR1203943.contigs.RAST.CDS.840) and ERR1203943.contigs.RAST.CDS.1138

138. D-ribose transport via ABC system, EC 3.6.3.17
   ATP [cytosol] + H2O [cytosol] + D-ribose [extracellular space] → ADP [cytosol] + H+ [cytosol] + phosphate [cytosol] + D-ribose [cytosol]
   Genes: unknown gene and (ERR1203943.contigs.RAST.CDS.860 or ERR1203943.contigs.RAST.CDS.838 or ERR1203943.contigs.RAST.CDS.840) and unknown gene and ERR1203943.contigs.RAST.CDS.1138